# Cardiolipin Biosynthesis CL(15:0/16:1(9Z)/18:0/23:1(9Z)) (SMP0010932, PW011790)

Organism: Saccharomyces cerevisiae
Category: Metabolite Pathway / Metabolic

## Summary
The biosynthesis of cardiolipin (CL) begins in the endoplasmic reticulum. Glycerone phosphate interacts with an NADPH resulting in the release of NADP and glycerol 3-phosphate. Glycerol 3-phosphate reacts with glycerol-3-phosphate O-acyltransferase resulting in the release of 1-acyl-sn-glycerol 3-phosphate (lysophosphatidic acid or LysoPA). The resulting compound reacts with an acyl-CoA via lysophosphatidate acyltransferase, resulting in the release of a phosphatidic acid (PA or 1,2-diacyl-sn-glycerol 3-phosphate). Phosphatidic acid is transported to the mitochondrial outer membrane. Once in, it gets transported into the mitochondrial inner membrane. The phosphatidic acid reacts with cytidine triphosphate through a phosphatidate cytidyltransferase resulting in the release of a CDP-diacylglycerol (CDP-DG). The resulting compound reacts with a glycerol 3-phosphate through a CDP-diacylglycerol-glycerol-3-phosphate 3-phosphatidyltransferase resulting in the release of cytidine monophosphate and phosphatidylglycerophosphate (PGP). PGP reacts with phosphatidylglycerophosphatase GEP4 resulting in the release of phosphatidylglycerol (PG). PG reacts with a CDP-DG through a cardiolipin synthase resulting in the release of CL and cytidine monophosphate. Cardiolipin remodelling begins with the removal of an acyl chain to form 1-monolysocardiolipin (1-MLCL) via the lipase Cld1p. This is followed by the enzyme Taz1p transferring an acyl chain from a phospholipid (e.g. phosphatidylcholine) to reform cardiolipin.

## Reactions
1. Hydrogen Ion + Glycerone phosphate + NADPH => NADP + Glycerol 3-phosphate
2. (2E)-Hexadecenoyl-CoA + Glycerol 3-phosphate => Coenzyme A + 1-palmitoylglycerol 3-phosphate; catalysed by Glycerol-3-phosphate O-acyltransferase (GPT2, SCT1)
3. Palmityl-CoA + 1-palmitoylglycerol 3-phosphate => Coenzyme A + PA(15:0/16:1(9Z)); catalysed by oleoyl-CoA: lysophosphatidate acyltransferase (LOA1, ALE1, TGL4, SLC1, TGL5)
4. Transport: PA(15:0/16:1(9Z)) [Endoplasmic Reticulum] => PA(15:0/16:1(9Z)) [Mitochondrial Outer Membrane]; transporter: ERMES COMPLEX (MMM1, MDM12, MDM10, MDM34)
5. Transport: PA(15:0/16:1(9Z)) [Mitochondrial Outer Membrane] => PA(15:0/16:1(9Z)) [Inner Membrane]; transporter: Ups1/Mdm35p heterodimer (UPS1, MDM35)
6. Cytidine triphosphate + Hydrogen Ion + PA(15:0/16:1(9Z)) => CDP-DG(15:0/16:1(9Z)) + Pyrophosphate; catalysed by Phosphatidate cytidylyltransferase (CDS1, TAM41); EC 2.7.7.41
7. CDP-DG(15:0/16:1(9Z)) + Glycerol 3-phosphate => Cytidine monophosphate + Hydrogen Ion + PGP(15:0/16:1(9Z)); catalysed by CDP-diacylglycerol--glycerol-3-phosphate 3-phosphatidyltransferase (PGS1); EC 2.7.8.5
8. Water + PGP(15:0/16:1(9Z)) => PG(15:0/16:1(9Z)) + Phosphate; catalysed by Phosphatidylglycerophosphatase GEP4, mitochondrial (GEP4); EC 3.1.3.27
9. PG(15:0/16:1(9Z)) + CDP-DG(18:0/23:1(9Z)) => Cytidine monophosphate + Hydrogen Ion + CL(15:0/16:1(9Z)/18:0/23:1(9Z)); catalysed by Cardiolipin synthase (CMP-forming) (CRD1); EC 2.7.8.41
10. CL(15:0/16:1(9Z)/18:0/23:1(9Z)) => CL(15:0/16:1(9Z)/18:0/23:1(9Z)) (the change is not specified)
11. CL(15:0/16:1(9Z)/18:0/23:1(9Z)) => 1-MLCL(0:0/16:0/16:0/16:0); catalysed by lipase Cldp1 (CENPK1137D_3078)
12. 1-MLCL(0:0/16:0/16:0/16:0) => 2-MLCL(16:0/16:0/16:0/0:0)
13. 2-MLCL(16:0/16:0/16:0/0:0) => 2-MLCL(16:0/16:0/16:0/0:0) (the change is not specified)
14. 2-MLCL(16:0/16:0/16:0/0:0) => CL(15:0/16:1(9Z)/18:0/23:1(9Z)); catalysed by transacylase Taz1p (CENPK1137D_1833)

## Proteins
Glycerol-3-phosphate O-acyltransferase 2 (GPT2, P36148); Glycerol-3-phosphate O-acyltransferase 1 (SCT1, P32784); acyl-CoA:lyso-phospholipid acyltransferase (ALE1, Q08548); Probable 1-acyl-sn-glycerol-3-phosphate acyltransferase (SLC1, P33333); Lipase 4 (TGL4, P36165); Lysophosphatidic acid:oleoyl-CoA acyltransferase 1 (LOA1, Q06508); Lipase 5 (TGL5, Q12043); CDP-diacylglycerol--glycerol-3-phosphate 3-phosphatidyltransferase (PGS1, P25578); Phosphatidate cytidylyltransferase, mitochondrial (TAM41, P53230); Phosphatidylglycerophosphatase GEP4, mitochondrial (GEP4, P38812); Protein UPS1, mitochondrial (UPS1, Q05776); Mitochondrial distribution and morphology protein 34 (MDM34, P53083); Phosphatidate cytidylyltransferase (CDS1, P38221); Mitochondrial distribution and morphology protein 35 (MDM35, O60200); Maintenance of mitochondrial morphology protein 1 (MMM1, P41800); Mitochondrial distribution and morphology protein 10 (MDM10, P18409); Mitochondrial distribution and morphology protein 12 (MDM12, Q92328); Cardiolipin synthase (CMP-forming) (CRD1, Q07560); lipase Cldp1 (CENPK1137D_3078, N1P9W4); transacylase Taz1p (CENPK1137D_1833, N1NWI7)

## Metabolites
(2E)-Hexadecenoyl-CoA; 1-MLCL(0:0/16:0/16:0/16:0); 1-palmitoylglycerol 3-phosphate; 2-MLCL(16:0/16:0/16:0/0:0); CDP-DG(15:0/16:1(9Z)); CDP-DG(18:0/23:1(9Z)); CL(15:0/16:1(9Z)/18:0/23:1(9Z)); Coenzyme A; Cytidine monophosphate; Cytidine triphosphate; Glycerol 3-phosphate; Glycerone phosphate; Hydrogen Ion; NADP; NADPH; PA(15:0/16:1(9Z)); PG(15:0/16:1(9Z)); PGP(15:0/16:1(9Z)); Palmityl-CoA; Phosphate; Pyrophosphate; Water

## References
PMID 8196651, PMID 7961476, PMID 15210723, PMID 7476212, PMID 8789261, PMID 9169874, PMID 11544256, PMID 8196765, PMID 24374639, PMID 7608137, PMID 1332308, PMID 8972579, PMID 8203164